Cardiolipin Biosynthesis CL(20:5(5Z,8Z,11Z,14Z,17Z)/20:2(11Z,14Z)/22:6(4Z,7Z,10Z,13Z,16Z,19Z)/18:2(9Z,12Z)) (SMP0247344)

Organism: Homo sapiens
Category: Metabolite Pathway / Metabolic

Description
Cardiolipin (CL) is an important component of the inner mitochondrial membrane where it constitutes about 20% of the total lipid composition. It is essential for the optimal function of numerous enzymes that are involved in mitochondrial energy metabolism (Wikipedia). Cardiolipin biosynthesis occurs mainly in the mitochondria, but there also exists an alternative synthesis route for CDP-diacylglycerol that takes place in the endoplasmic reticulum. This second route may supplement this pathway. All membrane-localized enzymes are coloured dark green in the image. First, dihydroxyacetone phosphate (or glycerone phosphate) from glycolysis is used by the cytosolic enzyme glycerol-3-phosphate dehydrogenase [NAD(+)] to synthesize sn-glycerol 3-phosphate. Second, the mitochondrial outer membrane enzyme glycerol-3-phosphate acyltransferase esterifies an acyl-group to the sn-1 position of sn-glycerol 3-phosphate to form 1-acyl-sn-glycerol 3-phosphate (lysophosphatidic acid or LPA). Third, the enzyme 1-acyl-sn-glycerol-3-phosphate acyltransferase converts LPA into phosphatidic acid (PA or 1,2-diacyl-sn-glycerol 3-phosphate) by esterifying an acyl-group to the sn-2 position of the glycerol backbone. PA is then transferred to the inner mitochondrial membrane to continue cardiolipin synthesis. Fourth, magnesium-dependent phosphatidate cytidylyltransferase catalyzes the conversion of PA into CDP-diacylglycerol. Fifth, CDP-diacylglycerol--glycerol-3-phosphate 3-phosphatidyltransferase synthesizes phosphatidylglycerophosphate (PGP). Sixth, phosphatidylglycerophosphatase and protein-tyrosine phosphatase dephosphorylates PGP to form phosphatidylglycerol (PG). Last, cardiolipin synthase catalyzes the synthesis of cardiolipin by transferring a phosphatidyl group from a second CDP-diacylglycerol to PG. It requires a divalent metal cation cofactor.

Reactions among these elements
1. Dihydroxyacetone phosphate + NADH => Glycerol 3-phosphate + NAD; catalysed by Glycerol-3-phosphate dehydrogenase [NAD(+)], cytoplasmic (GPD1)
2. Eicosapentaenoyl-CoA + Glycerol 3-phosphate => Coenzyme A + LysoPA(20:5(5Z,8Z,11Z,14Z,17Z)/0:0); catalysed by Glycerol-3-phosphate acyltransferase (GPAM)

Proteins
Glycerol-3-phosphate dehydrogenase [NAD(+)], cytoplasmic (GPD1, P21695); 1-Acyl-sn-glycerol-3-phosphate acyltransferase epsilon (AGPAT5, Q9NUQ2); Phosphatidate cytidylyltransferase 2 (CDS2, O95674); CDP-diacylglycerol--glycerol-3-phosphate 3-phosphatidyltransferase, mitochondrial (PGS1, Q32NB8); Phosphatidylglycerophosphatase and protein-tyrosine phosphatase 1 (PTPMT1, Q8WUK0); Cardiolipin synthase (CRLS1, Q9UJA2); Glycerol-3-phosphate acyltransferase

Genes in the diagram
GPAM

Metabolites
CDP-DG(22:6(4Z,7Z,10Z,13Z,16Z,19Z)/18:2(9Z,12Z)); Coenzyme A; Cytidine monophosphate; Cytidine triphosphate; Dihydroxyacetone phosphate; Eicosadienoyl-CoA; Eicosapentaenoyl-CoA; Glycerol 3-phosphate; Hydrogen Ion; LysoPA(20:5(5Z,8Z,11Z,14Z,17Z)/0:0); NAD; NADH; PA(20:5(5Z,8Z,11Z,14Z,17Z)/20:2(11Z,14Z)); PG(16:0/16:0); Phosphate; Pyrophosphate; Water

References
PMID 16678169, PMID 21173190, PMID 22409430, PMID 16460752, PMID 24549054, PMID 7772607, PMID 14702039, PMID 17974005